Inositol phosphate metabolism in Enterococcus faecalis B2277
Subsystem of AGORA2 Enterococcus faecalis B2277, a genome-scale metabolic model of Enterococcus faecalis B2277, version 2.01. It holds 3 reactions and 1 gene.

- Water + 1D-myo-inositol 1-phosphate(2-) -> myo-inositol + hydrogenphosphate in the cytosol. Myo-Inositol 1-Phosphatase (EC 3.1.3.25), encoded by SOE_RS14930.
- Water + 1D-myo-inositol 3-phosphate(2-) -> myo-inositol + hydrogenphosphate in the cytosol. Myo-Inositol 3-Phosphatase (EC 3.1.3.25), encoded by SOE_RS14930.
- Water + 1D-myo-inositol 4-phosphate(2-) -> myo-inositol + hydrogenphosphate in the cytosol. Myo-Inositol 4-Phosphatase (EC 3.1.3.25), encoded by SOE_RS14930.